1048264.3 (emmamglass/PATHGENN): Lysine biosynthesis
Organism: Streptococcus pyogenes HKU QMH11M0907901
3 reactions and 9 genes.
The model file names no subsystems; reactions are grouped by the subsystem or pathway that their identifiers have in BiGG, VMH, KEGG or MetaCyc, so a group may be only a fragment of its pathway.
The model names genes by KEGG entries, such as slac:SKTS_14590. These are probably homologs, not this organism's own genes.

1. UDP-N-acetylmuramoyl-L-alanyl-D-glutamyl-meso-2,6-diaminopimeloyl-D-alanyl-D-alanine synthetase (rxn13914_c), EC 6.3.2.10, 6.3.2.15
   Ala-Ala + UDP-N-acetylmuramoyl-L-alanyl-D-gamma-glutamyl-meso-2-6-diaminopimelate + ATP ⇌ UDP-N-acetylmuramoyl-L-alanyl-D-glutamyl-6-carboxy-L-lysyl-D-alanyl- D-alanine + ADP + Phosphate + H+  (cytosol)
   Genes: slac:SKTS_14590 or halk:CUU95_12670 or spj:MGAS2096_Spy1228

2. N-Succinyl-LL-2,6-diaminoheptanedioate amidohydrolase (rxn01973_c), EC 3.5.1.18
   N-Succinyl-L-2,6-diaminopimelate + H2O ⇌ LL-2,6-Diaminopimelate + Succinate  (cytosol)
   Genes: paek:D3873_10505 or stc:str1127 or seu:SEQ_0601

3. 2-Aminoadipic Aminotransferase (rxn17384_c), EC 2.6.1.39
   L-2-Aminoadipate + 2-Oxoglutarate ⇌ 2-Oxoadipate + L-Glutamate  (cytosol)
   Genes: psor:RSJ16_02955 or cfm:BJL90_12675 or hhl:Halha_1641